A KEGG organism pathway
Organism: Microbacterium sp. 1.5R (Prokaryotes > Bacteria > Actinomycetota > Microbacterium)
Derived from the reference map by orthology, which does not show that the pathway is active here.

Reactions:
L-Selenocysteine => L-Alanine + Hydrogen selenide. L-Selenocysteine + Reduced acceptor <=> Hydrogen selenide + L-Alanine + Acceptor (R03599, EC 4.4.1.16). Catalysed by cysteine desulfurase / selenocysteine lyase: BMW26_03105.
L-Selenocysteine => L-Selenocystathionine. O-Phosphorylhomoserine + L-Selenocysteine <=> L-Selenocystathionine + Orthophosphate (R04944, EC 2.5.1.48). Catalysed by cystathionine gamma-synthase: BMW26_12725.
L-Selenocystathionine => Selenohomocysteine. L-Selenocystathionine + H2O <=> Selenohomocysteine + Ammonia + Pyruvate (R04941, EC 4.4.1.13). Catalysed by cysteine-S-conjugate beta-lyase: BMW26_00905, BMW26_00910, BMW26_09755.
Selenohomocysteine => L-Selenomethionine. Selenohomocysteine + 5-Methyltetrahydropteroyltri-L-glutamate <=> L-Selenomethionine + Tetrahydropteroyltri-L-glutamate (R09365, EC 2.1.1.14). Catalysed by 5-methyltetrahydropteroyltriglutamate--homocysteine methyltransferase: BMW26_03485.
L-Selenomethionine => Selenomethionyl-tRNA(Met). ATP + L-Selenomethionine + tRNA(Met) <=> AMP + Diphosphate + Selenomethionyl-tRNA(Met) (R04773, EC 6.1.1.10). Catalysed by methionyl-tRNA synthetase: BMW26_11755.
L-Selenocysteine => L-Selenocystathionine. O-Succinyl-L-homoserine + L-Selenocysteine <=> L-Selenocystathionine + Succinate (R04946, EC 2.5.1.48). Catalysed by cystathionine gamma-synthase: BMW26_12725.
Selenite => Hydrogen selenide. Hydrogen selenide + 3 NADP+ + 3 H2O <=> Selenite + 3 NADPH + 5 H+ (R03596, EC 1.8.1.9). Catalysed by thioredoxin reductase (NADPH): BMW26_01420, BMW26_09520, BMW26_17305.
Methylselenic acid => Methaneselenol. 2 NADPH + 2 H+ + Methylselenic acid <=> 2 NADP+ + 2 H2O + Methaneselenol (R09372, EC 1.8.1.9). Catalysed by thioredoxin reductase (NADPH): BMW26_01420, BMW26_09520, BMW26_17305.

Name of this pathway: Selenocompound metabolism - Microbacterium sp. 1.5R
KEGG pathway micr00450
Class: Metabolism > Metabolism of other amino acids
